Galactose metabolism in Escherichia coli p0305293 10
Subsystem of AGORA2 Escherichia coli p0305293 10, a genome-scale metabolic model of Escherichia coli p0305293 10, version 2.01. It holds 11 reactions and 11 genes.

- D-Galactonate => 2-Dehydro-3-deoxy-D-galactonate + H2O in the cytosol. galactonate dehydratase (EC 4.2.1.6), encoded by ECP030529310_RS03735.
- 2-Dehydro-3-deoxy-D-galactonate + ATP => 2-Dehydro-3-deoxy-D-galactonate 6-phosphate + ADP + H+ in the cytosol. 2-dehydro-3-deoxygalactonokinase (EC 2.7.1.58), encoded by ECP030529310_RS03725.
- 2-Dehydro-3-deoxy-D-galactonate 6-phosphate <=> Glyceraldehyde 3-phosphate + Pyruvate in the cytosol. 2-dehydro-3-deoxy-6-phosphogalactonate aldolase (EC 4.1.2.21), encoded by ECP030529310_RS03730.
- D-Tagatose 1,6-biphosphate <=> Dihydroxyacetone phosphate + Glyceraldehyde 3-phosphate in the cytosol. Tagatose-bisphosphate aldolase (EC 4.1.2.40), encoded by ECP030529310_RS06380.
- Galactitol 1-phosphate + NAD+ <=> H+ + NADH + D-Tagatose 6-phosphate in the cytosol. Galactitol-1-phosphate dehydrogenase (EC 1.1.1.251), encoded by ECP030529310_RS11630.
- H2O + Lactose => D-Galactose + D-glucose in the cytosol. b-galactosidase (EC 3.2.1.23), encoded by ECP030529310_RS20450.
- ATP + D-Galactose => ADP + D-galactopyranose 1-phosphate + H+ in the cytosol. Galactokinase (EC 2.7.1.6), encoded by ECP030529310_RS18565.
- D-galactopyranose 1-phosphate + H+ + UTP <=> Diphosphate + UDP-D-galactose(2-) in the cytosol. Galactose-1-Phosphate Uridylyltransferase (EC 2.7.7.10, 2.7.7.64), encoded by ECP030529310_RS18560.
- UDPglucose <=> UDP-D-galactose(2-) in the cytosol. UDPglucose 4-Epimerase (EC 5.1.3.2), encoded by ECP030529310_RS18555.
- D-galactopyranose 1-phosphate + UDPglucose <=> D-Glucose 1-phosphate + UDP-D-galactose(2-) in the cytosol. UDPglucose-Hexose-1-Phosphate Uridylyltransferase (EC 2.7.7.12), no gene assigned.
- D-Glucose 1-phosphate + H+ + UTP <=> Diphosphate + UDPglucose in the cytosol. UTP-Glucose-1-Phosphate Uridylyltransferase (EC 2.7.7.9), encoded by ECP030529310_RS11895 or ECP030529310_RS15880.

Genes: ECP030529310_RS03725, ECP030529310_RS03730, ECP030529310_RS03735, ECP030529310_RS18565, ECP030529310_RS18560, ECP030529310_RS11895, ECP030529310_RS15880, ECP030529310_RS11630, ECP030529310_RS20450, ECP030529310_RS06380, ECP030529310_RS18555